# Metabolic pathways - Corynebacterium aquatimens (part 4 of 5)
KEGG pathway caqm01100
Organism: Corynebacterium aquatimens (Prokaryotes > Bacteria > Actinomycetota > Corynebacterium)
The steps and any description are KEGG's general ones. This genome's genes are matched to them by orthology.

## Further reactions
* Uroporphyrinogen III <=> Precorrin 2. 2 S-Adenosyl-L-methionine + Uroporphyrinogen III <=> 2 S-Adenosyl-L-homocysteine + Precorrin 2 (R03194, EC 2.1.1.107). Catalysed by uroporphyrin-III C-methyltransferase: sumT (CAQUA_04460); uroporphyrinogen III methyltransferase / synthase: cysG.
* Dolichyl phosphate D-mannose + [Protein]-L-serine <=> (Man)1 (Ser/Thr)1. Dolichyl phosphate D-mannose + [Protein]-L-serine <=> Dolichyl phosphate + G13027 (R07620, EC 2.4.1.109). Catalysed by dolichyl-phosphate-mannose-protein mannosyltransferase: pmt (CAQUA_08030).
* 5-Oxopentanoate <=> Glutarate. 5-Oxopentanoate + NAD+ + H2O <=> Glutarate + NADH + H+ (R02401, EC 1.2.1.20). Catalysed by succinate-semialdehyde dehydrogenase / glutarate-semialdehyde dehydrogenase: gabD1 (CAQUA_00425), gabD2 (CAQUA_06365).
* Glutaryl-CoA <=> Crotonoyl-CoA. Glutaryl-CoA + Electron-transferring flavoprotein <=> Crotonoyl-CoA + Reduced electron-transferring flavoprotein + CO2 (R02488, EC 1.3.8.6). Catalysed by glutaryl-CoA dehydrogenase: acdA (CAQUA_02910), mmgC2 (CAQUA_02980), mmgC3 (CAQUA_07880).
* D-Glycerate <=> 2-Phospho-D-glycerate. D-Glycerate + ATP <=> 2-Phospho-D-glycerate + ADP (R08572, EC 2.7.1.165). Catalysed by glycerate 2-kinase: glxK (CAQUA_04210).
* 3-Ketoglutaryl-[acp] methyl ester <=> 3-Hydroxyglutaryl-[acp] methyl ester. 3-Ketoglutaryl-[acp] methyl ester + NADPH + H+ <=> 3-Hydroxyglutaryl-[acp] methyl ester + NADP+ (R10116, EC 1.1.1.100). Catalysed by 3-oxoacyl-[acyl-carrier protein] reductase: fabG3.
* 3-Ketopimeloyl-[acp] methyl ester <=> 3-Hydroxypimeloyl-[acp] methyl ester. 3-Ketopimeloyl-[acp] methyl ester + NADPH + H+ <=> 3-Hydroxypimeloyl-[acp] methyl ester + NADP+ (R10120, EC 1.1.1.100). Catalysed by 3-oxoacyl-[acyl-carrier protein] reductase: fabG3.
* Guanosine <=> alpha-D-Ribose 1-phosphate. Guanosine + Orthophosphate <=> Guanine + alpha-D-Ribose 1-phosphate (R02147, EC 2.4.2.1). Catalysed by purine-nucleoside/S-methyl-5'-thioadenosine phosphorylase / adenosine deaminase: yfiH.
* 4-Amino-5-hydroxymethyl-2-methylpyrimidine diphosphate + 2-(2-Carboxy-4-methylthiazol-5-yl)ethyl phosphate <=> Thiamin monophosphate. 4-Amino-5-hydroxymethyl-2-methylpyrimidine diphosphate + 2-(2-Carboxy-4-methylthiazol-5-yl)ethyl phosphate <=> Thiamin monophosphate + Diphosphate + CO2 (R10712, EC 2.5.1.3). Catalysed by thiamine-phosphate pyrophosphorylase: thiE; hydroxymethylpyrimidine kinase / phosphomethylpyrimidine kinase / thiamine-phosphate diphosphorylase: thiD.
* Thiamin monophosphate <=> Thiamin diphosphate. ATP + Thiamin monophosphate <=> ADP + Thiamin diphosphate (R00617, EC 2.7.4.16). Catalysed by thiamine-monophosphate kinase: thiL (CAQUA_06475).
* 2-Methoxy-6-all-trans-polyprenyl-1,4-benzoquinol <=> 5-Methoxy-2-methyl-3-(all-trans-polyprenyl)benzene-1,4-diol. S-Adenosyl-L-methionine + 2-Methoxy-6-all-trans-polyprenyl-1,4-benzoquinol <=> S-Adenosyl-L-homocysteine + 5-Methoxy-2-methyl-3-(all-trans-polyprenyl)benzene-1,4-diol (R09737, EC 2.1.1.201). Catalysed by demethylmenaquinone methyltransferase / 2-methoxy-6-polyprenyl-1,4-benzoquinol methylase: ubiE.
* UDP-glucose <=> UDP-glucuronate. UDP-glucose + H2O + 2 NAD+ <=> UDP-glucuronate + 2 NADH + 2 H+ (R00286, EC 1.1.1.22). Catalysed by UDPglucose 6-dehydrogenase: tuaD (CAQUA_10535).
* D-Xylulose <=> D-Xylulose 5-phosphate. ATP + D-Xylulose <=> ADP + D-Xylulose 5-phosphate (R01639, EC 2.7.1.17). Catalysed by xylulokinase: xylB (CAQUA_03525).
* Dimethylbenzimidazole <=> N1-(5-Phospho-alpha-D-ribosyl)-5,6-dimethylbenzimidazole. Nicotinate D-ribonucleotide + Dimethylbenzimidazole <=> Nicotinate + N1-(5-Phospho-alpha-D-ribosyl)-5,6-dimethylbenzimidazole + H+ (R04148, EC 2.4.2.21). Catalysed by nicotinate-nucleotide--dimethylbenzimidazole phosphoribosyltransferase: cobT (CAQUA_03760).
* N1-(5-Phospho-alpha-D-ribosyl)-5,6-dimethylbenzimidazole <=> alpha-Ribazole. N1-(5-Phospho-alpha-D-ribosyl)-5,6-dimethylbenzimidazole + H2O <=> alpha-Ribazole + Orthophosphate (R04594, EC 3.1.3.73). Catalysed by ribonuclease H / adenosylcobalamin/alpha-ribazole phosphatase: pspA1 (CAQUA_03565).
* 3-Oxoadipyl-CoA <=> Succinyl-CoA. Succinyl-CoA + Acetyl-CoA <=> CoA + 3-Oxoadipyl-CoA (R00829, EC 2.3.1.16). Catalysed by acetyl-CoA acyltransferase: fadA.
* L-Leucine <=> 4-Methyl-2-oxopentanoate. L-Leucine + 2-Oxoglutarate <=> 4-Methyl-2-oxopentanoate + L-Glutamate (R01090, EC 2.6.1.42). Catalysed by branched-chain amino acid aminotransferase: ilvE.
* Enzyme N6-(dihydrolipoyl)lysine <=> Enzyme N6-(lipoyl)lysine. Enzyme N6-(dihydrolipoyl)lysine + NAD+ <=> Enzyme N6-(lipoyl)lysine + NADH + H+ (R07618, EC 1.8.1.4). Catalysed by dihydrolipoyl dehydrogenase: lpd.
* Pyruvate <=> L-Alanine. L-Alanine + 2-Oxoglutarate <=> Pyruvate + L-Glutamate (R00258, EC 2.6.1.2). Catalysed by alanine-synthesizing transaminase: alaA (CAQUA_10500).
* (6Z,9Z,12Z,15Z,18Z,21Z)-Tetracosahexaenoyl-CoA => (2E,6Z,9Z,12Z,15Z,18Z,21Z)-Tetracosaheptaenoyl-CoA. (6Z,9Z,12Z,15Z,18Z,21Z)-Tetracosahexaenoyl-CoA + Oxygen <=> (2E,6Z,9Z,12Z,15Z,18Z,21Z)-Tetracosaheptaenoyl-CoA + Hydrogen peroxide (R07934, EC 1.3.3.6). Catalysed by acyl-CoA oxidase: CAQUA_03695.
* (6Z,9Z,12Z,15Z,18Z)-Tetracosapentaenoyl-CoA => (2E,6Z,9Z,12Z,15Z,18Z)-Tetracosahexaenoyl-CoA. (6Z,9Z,12Z,15Z,18Z)-Tetracosapentaenoyl-CoA + Oxygen <=> (2E,6Z,9Z,12Z,15Z,18Z)-Tetracosahexaenoyl-CoA + Hydrogen peroxide (R07950, EC 1.3.3.6). Catalysed by acyl-CoA oxidase: CAQUA_03695.
* Anthraniloyl-CoA <=> 2-Methylquinolin-4-ol. Anthraniloyl-CoA + 2 Malonyl-CoA <=> 2-Methylquinolin-4-ol + 3 CO2 + 3 CoA (R12049, EC 2.3.1.-). Catalysed by acyl carrier protein: acpM (CAQUA_03485).
* Indoleglycerol phosphate <=> Indole. Indoleglycerol phosphate <=> Indole + D-Glyceraldehyde 3-phosphate (R02340, EC 4.2.1.20). Catalysed by tryptophan synthase alpha chain: trpA; tryptophan synthase beta chain: trpB.
* 5,10-Methylenetetrahydrofolate <=> 5-Methyltetrahydrofolate. 5-Methyltetrahydrofolate + NAD+ <=> 5,10-Methylenetetrahydrofolate + NADH + H+ (R07168, EC 1.5.1.54). Catalysed by methylenetetrahydrofolate reductase (NADH): metF (CAQUA_00300).
* 2-Oxo-3-hydroxy-4-phosphobutanoate <=> O-Phospho-4-hydroxy-L-threonine. O-Phospho-4-hydroxy-L-threonine + 2-Oxoglutarate <=> 2-Oxo-3-hydroxy-4-phosphobutanoate + L-Glutamate (R05085, EC 2.6.1.52). Catalysed by phosphoserine aminotransferase: serC.
* O-Phospho-L-serine <=> N-[(2S)-2-Amino-2-carboxyethyl]-L-glutamate. O-Phospho-L-serine + L-Glutamate <=> N-[(2S)-2-Amino-2-carboxyethyl]-L-glutamate + Orthophosphate (R11705, EC 2.5.1.140). Catalysed by N-(2-amino-2-carboxyethyl)-L-glutamate synthase: sbnA (CAQUA_06515).
* Adenosine <=> Inosine. Adenosine + H2O <=> Inosine + Ammonia (R01560, EC 3.5.4.4). Catalysed by purine-nucleoside/S-methyl-5'-thioadenosine phosphorylase / adenosine deaminase: yfiH.
* Inosine <=> Hypoxanthine. Inosine + Orthophosphate <=> Hypoxanthine + alpha-D-Ribose 1-phosphate (R01863, EC 2.4.2.1). Catalysed by purine-nucleoside/S-methyl-5'-thioadenosine phosphorylase / adenosine deaminase: yfiH.
* Thiamin monophosphate <=> Thiamine. Thiamin monophosphate + H2O <=> Thiamine + Orthophosphate (R02135, EC 3.1.3.100). Catalysed by ribosome biogenesis GTPase / thiamine phosphate phosphatase: rsgA (CAQUA_09085).
* Dethiobiotin <=> Biotin. Dethiobiotin + Sulfur donor + 2 S-Adenosyl-L-methionine + 2 e- + 2 H+ <=> Biotin + 2 L-Methionine + 2 5'-Deoxyadenosine (R01078, EC 2.8.1.6). Catalysed by biotin synthase: bioB (CAQUA_04070).
* L-Threonine <=> 2-Oxobutanoate. L-Threonine <=> 2-Oxobutanoate + Ammonia (R00996, EC 4.3.1.19). Catalysed by threonine dehydratase: ilvA (CAQUA_04035).
* Ammonia <=> L-Glutamine. ATP + L-Glutamate + Ammonia <=> ADP + Orthophosphate + L-Glutamine (R00253, EC 6.3.1.2). Catalysed by glutamine synthetase: glnA1 (CAQUA_03595), glnA2 (CAQUA_03665).
* (2R)-3-Sulfolactate <=> 3-Sulfopyruvate. (2R)-3-Sulfolactate + NAD+ <=> 3-Sulfopyruvate + NADH + H+ (R07136, EC 1.1.1.37). Catalysed by malate dehydrogenase: mdh.
* Propanoyl-CoA <=> Propenoyl-CoA. Propanoyl-CoA + Oxygen <=> Propenoyl-CoA + Hydrogen peroxide (R12356, EC 1.3.3.6). Catalysed by acyl-CoA oxidase: CAQUA_03695.
* O-Phospho-L-homoserine <=> L-Threonine. O-Phospho-L-homoserine + H2O <=> L-Threonine + Orthophosphate (R01466, EC 4.2.3.1). Catalysed by threonine synthase: thrC (CAQUA_03605).
* N-Acylsphingosine <=> Sphingosine. N-Acylsphingosine + H2O <=> Fatty acid + Sphingosine (R01494, EC 3.5.1.23). Catalysed by neutral ceramidase: CAQUA_07980.
* Adenylated molybdopterin <=> Molybdoenzyme molybdenum cofactor. Adenylated molybdopterin + Molybdate <=> Molybdoenzyme molybdenum cofactor + AMP + H2O (R09735, EC 2.10.1.1). Catalysed by molybdopterin molybdotransferase: moeA (CAQUA_08075).
* L-Serine <=> Pyruvate. L-Serine <=> Pyruvate + Ammonia (R00220, EC 4.3.1.17, 4.3.1.19). Catalysed by L-serine dehydratase: tdcG (CAQUA_05210); threonine dehydratase: ilvA.
* L-Glutamate + L-Cysteine <=> gamma-L-Glutamyl-L-cysteine. ATP + L-Glutamate + L-Cysteine <=> ADP + Orthophosphate + gamma-L-Glutamyl-L-cysteine (R00894, EC 6.3.2.2). Catalysed by glutamate---cysteine ligase / carboxylate-amine ligase: ybdK1 (CAQUA_01725).
* 1D-myo-Inositol 3-phosphate <=> myo-Inositol. 1D-myo-Inositol 3-phosphate + H2O <=> myo-Inositol + Orthophosphate (R01187, EC 3.1.3.25). Catalysed by myo-inositol-1(or 4)-monophosphatase: impA (CAQUA_04150).
* 2-Oxo-2,3-dihydrofuran-5-acetate <=> 3-Oxoadipate. 2-Oxo-2,3-dihydrofuran-5-acetate + H2O <=> 3-Oxoadipate (R02991, EC 3.1.1.24). Catalysed by 3-oxoadipate enol-lactonase: catD (CAQUA_02800).
* 1-Acyl-sn-glycerol 3-phosphate <=> Phosphatidate. Phosphatidate + CoA <=> 1-Acyl-sn-glycerol 3-phosphate + Acyl-CoA (R02241, EC 2.3.1.51). Catalysed by 1-acyl-sn-glycerol-3-phosphate acyltransferase: CAQUA_03830.
* 1,2-Diacyl-sn-glycerol <=> Triacylglycerol. Triacylglycerol + CoA <=> 1,2-Diacyl-sn-glycerol + Acyl-CoA (R02251, EC 2.3.1.20). Catalysed by diacylglycerol O-acyltransferase / trehalose O-mycolyltransferase / mycolyltransferase Ag85: fbpC3.
* (S)-1-Pyrroline-5-carboxylate <=> L-Proline. L-Proline + NAD+ <=> (S)-1-Pyrroline-5-carboxylate + NADH + H+ (R01248, EC 1.5.1.2). Catalysed by pyrroline-5-carboxylate reductase: proC.
* Succinate semialdehyde <=> Succinate. Succinate semialdehyde + NAD+ + H2O <=> Succinate + NADH + H+ (R00713, EC 1.2.1.16). Catalysed by succinate-semialdehyde dehydrogenase / glutarate-semialdehyde dehydrogenase: gabD1, gabD2.
* Succinate semialdehyde <=> Succinate. Succinate semialdehyde + NADP+ + H2O <=> Succinate + NADPH + H+ (R00714, EC 1.2.1.16, 1.2.1.79). Catalysed by succinate-semialdehyde dehydrogenase / glutarate-semialdehyde dehydrogenase: gabD1, gabD2.
* Phosphatidate <=> CDP-diacylglycerol. CTP + Phosphatidate <=> Diphosphate + CDP-diacylglycerol (R01799, EC 2.7.7.41). Catalysed by phosphatidate cytidylyltransferase: cdsA (CAQUA_04395).
* L-Arogenate <=> L-Phenylalanine. L-Arogenate <=> L-Phenylalanine + H2O + CO2 (R00691, EC 4.2.1.51). Catalysed by prephenate dehydratase: pheA.
* UDP-alpha-D-galactose <=> UDP-alpha-D-galactofuranose (R00505, EC 5.4.99.9). Catalysed by UDP-galactopyranose mutase: glf (CAQUA_10715).
* Hexadecanoic acid <=> Palmitoyl-CoA. ATP + Hexadecanoic acid + CoA <=> AMP + Palmitoyl-CoA + Diphosphate (R01280, EC 6.2.1.3). Catalysed by long-chain-fatty-acid---CoA ligase: fadD1 (CAQUA_01245), fadD2 (CAQUA_02285), CAQUA_03255, CAQUA_03260.
* D-Ribose 5-phosphate <=> 5-Phospho-alpha-D-ribose 1-diphosphate. ATP + D-Ribose 5-phosphate <=> AMP + 5-Phospho-alpha-D-ribose 1-diphosphate (R01049, EC 2.7.6.1). Catalysed by ribose-phosphate pyrophosphokinase: prs (CAQUA_07785).
* D-Ribose 5-phosphate + D-Glyceraldehyde 3-phosphate + L-Glutamine <=> Pyridoxal phosphate. D-Ribose 5-phosphate + D-Glyceraldehyde 3-phosphate + L-Glutamine <=> Pyridoxal phosphate + L-Glutamate + 3 H2O + Orthophosphate (R10089, EC 4.3.3.6). Catalysed by pyridoxal 5'-phosphate synthase pdxS subunit: pdxS (CAQUA_05825).
* 2-Oxoadipate <=> Glutaryl-CoA. 2-Oxoadipate + CoA + NAD+ <=> Glutaryl-CoA + CO2 + NADH + H+ (R01933, EC 1.2.1.-). Catalysed by dihydrolipoyl dehydrogenase: lpd.
* 3-Oxostearoyl-[acp] <=> (3R)-3-Hydroxyoctadecanoyl-[acyl-carrier protein]. 3-Oxostearoyl-[acp] + NADPH + H+ <=> (3R)-3-Hydroxyoctadecanoyl-[acyl-carrier protein] + NADP+ (R07763, EC 1.1.1.100). Catalysed by 3-oxoacyl-[acyl-carrier protein] reductase: fabG3.
* CoA <=> Acyl-carrier protein. CoA + Apo-[acyl-carrier protein] <=> Adenosine 3',5'-bisphosphate + Acyl-carrier protein (R01625, EC 2.7.8.7). Catalysed by enterobactin synthetase component D / holo-[acyl-carrier protein] synthase: npt (CAQUA_04540).
* Acyl-carrier protein <=> Pantetheine 4'-phosphate. Acyl-carrier protein + H2O <=> Pantetheine 4'-phosphate + Apo-[acyl-carrier protein] (R01623, EC 3.1.4.14). Catalysed by [acyl-carrier-protein] phosphodiesterase: CAQUA_04535.
* Propanoyl-CoA <=> Propanoyl phosphate. Propanoyl-CoA + Orthophosphate <=> Propanoyl phosphate + CoA (R00921, EC 2.3.1.8). Catalysed by phosphate acetyltransferase: pta.
* Propanoyl-CoA <=> 2-Methylacetoacetyl-CoA. Propanoyl-CoA + Acetyl-CoA <=> CoA + 2-Methylacetoacetyl-CoA (R00927, EC 2.3.1.16). Catalysed by acetyl-CoA acyltransferase: fadA.
* Fumarate <=> L-Aspartate. L-Aspartate <=> Fumarate + Ammonia (R00490, EC 4.3.1.1). Catalysed by aspartate ammonia-lyase: aspA (CAQUA_05740).
* L-Glutamate <=> L-Glutamine. L-Glutamine + H2O <=> L-Glutamate + Ammonia (R00256, EC 3.5.1.2, 6.3.5.5). Catalysed by carbamoyl-phosphate synthase large subunit: carB; carbamoyl-phosphate synthase small subunit: carA; phosphoribosylformylglycinamidine synthase subunit PurQ / glutaminase: purQ.
* L-Glutamate <=> D-Glutamate (R00260, EC 5.1.1.3). Catalysed by glutamate racemase: murI (CAQUA_02505).
* Pyridoxine <=> Pyridoxine phosphate. ATP + Pyridoxine <=> ADP + Pyridoxine phosphate (R01909, EC 2.7.1.35). Catalysed by pyridoxine kinase: pdxY (CAQUA_03305).
* Acetyl phosphate <=> Acetate. Acetyl phosphate + H2O <=> Acetate + Orthophosphate (R00317, EC 3.6.1.7). Catalysed by acylphosphatase: yccX (CAQUA_04250).
* Pyruvate <=> Acetyl-CoA. Pyruvate + CoA + NAD+ <=> Acetyl-CoA + CO2 + NADH + H+ (R00209, EC 1.2.1.104). Catalysed by pyruvate dehydrogenase E1 component: aceE (CAQUA_03495); dihydrolipoyl dehydrogenase: lpd; pyruvate dehydrogenase E2 component (dihydrolipoyllysine-residue acetyltransferase): aceF (CAQUA_03740).
* Pyruvate <=> (S)-Lactate. (S)-Lactate + NAD+ <=> Pyruvate + NADH + H+ (R00703, EC 1.1.1.27). Catalysed by L-lactate dehydrogenase: ldhA (CAQUA_09825).
* Pyruvate <=> L-Cysteine. L-Cysteine + H2O <=> Hydrogen sulfide + Pyruvate + Ammonia (R00782, EC 4.4.1.13). Catalysed by cysteine-S-conjugate beta-lyase: patB.
* L-Cystine <=> Thiocysteine. L-Cystine + H2O <=> Pyruvate + Ammonia + Thiocysteine (R02408, EC 4.4.1.13). Catalysed by cysteine-S-conjugate beta-lyase: patB.
* D-Alanine <=> D-Alanyl-D-alanine. ATP + 2 D-Alanine <=> ADP + Orthophosphate + D-Alanyl-D-alanine (R01150, EC 6.3.2.4). Catalysed by D-alanine-D-alanine ligase: ddl (CAQUA_06485).
* Pyruvate <=> Mercaptopyruvate. Mercaptopyruvate + Thioredoxin <=> Hydrogen sulfide + Pyruvate + Thioredoxin disulfide (R03105, EC 2.8.1.2). Catalysed by thiosulfate/3-mercaptopyruvate sulfurtransferase: sseA (CAQUA_09315), CAQUA_10135.
* Pyruvate <=> Acetate. Pyruvate + Ubiquinone + H2O <=> Acetate + Ubiquinol + CO2 (R03145, EC 1.2.5.1). Catalysed by pyruvate dehydrogenase (quinone): poxB (CAQUA_10165).
* L-Cysteine + [Enzyme]-cysteine <=> [Enzyme]-S-sulfanylcysteine. [Enzyme]-cysteine + L-Cysteine <=> [Enzyme]-S-sulfanylcysteine + L-Alanine (R07460, EC 2.8.1.7). Catalysed by cysteine desulfurase: iscS2 (CAQUA_06815).
* Phosphoenolpyruvate <=> Pyruvate. Nucleoside triphosphate + Pyruvate <=> NDP + Phosphoenolpyruvate (R02320, EC 2.7.1.40). Catalysed by pyruvate kinase: pyk.
* 2-Oxoglutarate <=> Succinyl-CoA. 2-Oxoglutarate + CoA + NAD+ <=> Succinyl-CoA + CO2 + NADH + H+ (R08549, EC 1.2.1.105). Catalysed by dihydrolipoyl dehydrogenase: lpd; multifunctional 2-oxoglutarate metabolism enzyme: odhA (CAQUA_07260).
* D-Glutamate <=> D-Glutamine. D-Glutamine + H2O <=> D-Glutamate + Ammonia (R01579, EC 3.5.1.2). Catalysed by phosphoribosylformylglycinamidine synthase subunit PurQ / glutaminase: purQ.
* Mandelonitrile <=> Prunasin. Prunasin + H2O <=> Mandelonitrile + D-Glucose (R02558, EC 3.2.1.21). Catalysed by beta-glucosidase: bglA (CAQUA_09810).
* Prunasin <=> Amygdalin. Prunasin + D-Glucose <=> Amygdalin + H2O (R02985, EC 3.2.1.21). Catalysed by beta-glucosidase: bglA.
* Quercetin <=> Isoquercitrin. Isoquercitrin + H2O <=> Quercetin + beta-D-Glucose (R13065, EC 3.2.1.21). Catalysed by beta-glucosidase: bglA.
* D-Fructose 6-phosphate <=> D-Fructose 1,6-bisphosphate. Diphosphate + D-Fructose 6-phosphate <=> Orthophosphate + D-Fructose 1,6-bisphosphate (R00764, EC 2.7.1.90). Catalysed by ATP-dependent phosphofructokinase / diphosphate-dependent phosphofructokinase: pfkA.
* GTP <=> Guanosine 3'-diphosphate 5'-triphosphate. ATP + GTP <=> AMP + Guanosine 3'-diphosphate 5'-triphosphate (R00429, EC 2.7.6.5). Catalysed by GTP diphosphokinase / guanosine-3',5'-bis(diphosphate) 3'-diphosphatase: relA (CAQUA_05175).
* Guanosine 3'-diphosphate 5'-triphosphate <=> Guanosine 3',5'-bis(diphosphate). Guanosine 3'-diphosphate 5'-triphosphate + H2O <=> Guanosine 3',5'-bis(diphosphate) + Orthophosphate (R03409, EC 3.6.1.11, 3.6.1.40). Catalysed by exopolyphosphatase / guanosine-5'-triphosphate,3'-diphosphate pyrophosphatase: ppx (CAQUA_01280), gppA (CAQUA_03440).
* Guanosine 3',5'-bis(diphosphate) <=> GDP. Guanosine 3',5'-bis(diphosphate) + H2O <=> GDP + Diphosphate (R00336, EC 3.1.7.2). Catalysed by GTP diphosphokinase / guanosine-3',5'-bis(diphosphate) 3'-diphosphatase: relA.
* GDP <=> GTP. GTP + Pyruvate <=> GDP + Phosphoenolpyruvate (R00430, EC 2.7.1.40). Catalysed by pyruvate kinase: pyk.
* GTP <=> 3',5'-Cyclic GMP. GTP <=> 3',5'-Cyclic GMP + Diphosphate (R00434, EC 4.6.1.1). Catalysed by adenylate cyclase: cyaB (CAQUA_01000).
* Guanosine <=> Guanine. Guanosine + H2O <=> Guanine + D-Ribose (R01677, EC 3.2.2.1). Catalysed by purine nucleosidase: rihA2 (CAQUA_07225).
* Guanine <=> GMP. GMP + Diphosphate <=> Guanine + 5-Phospho-alpha-D-ribose 1-diphosphate (R01229, EC 2.4.2.8). Catalysed by hypoxanthine phosphoribosyltransferase: hpt (CAQUA_01875).
* Xanthosine <=> Xanthine. Xanthosine + H2O <=> Xanthine + D-Ribose (R02143, EC 3.2.2.1). Catalysed by purine nucleosidase: rihA2.
* Xanthine <=> Xanthosine 5'-phosphate. Xanthosine 5'-phosphate + Diphosphate <=> Xanthine + 5-Phospho-alpha-D-ribose 1-diphosphate (R02142, EC 2.4.2.8). Catalysed by hypoxanthine phosphoribosyltransferase: hpt.
* dGTP <=> dGMP. dGTP + H2O <=> dGMP + Diphosphate (R01855, EC 3.6.1.-). Catalysed by XTP/dITP diphosphohydrolase: rdgB (CAQUA_02520).
* dGTP <=> Deoxyguanosine. dGTP + H2O <=> Deoxyguanosine + Triphosphate (R01856, EC 3.1.5.1). Catalysed by dGTPase: dgt (CAQUA_03360).
* Dihydrofolate <=> Folate. Dihydrofolate + NAD+ <=> Folate + NADH + H+ (R02235, EC 1.5.1.3). Catalysed by dihydrofolate reductase: folA2.
* Folate <=> Tetrahydrofolate. Tetrahydrofolate + 2 NAD+ <=> Folate + 2 NADH + 2 H+ (R00937, EC 1.5.1.3). Catalysed by dihydrofolate reductase: folA2.
* Folinic acid <=> 5,10-Methenyltetrahydrofolate. ATP + Folinic acid + H+ <=> ADP + Orthophosphate + 5,10-Methenyltetrahydrofolate (R02301, EC 6.3.3.2). Catalysed by 5-formyltetrahydrofolate cyclo-ligase: CAQUA_08085.
* Tetrahydrofolate <=> 10-Formyltetrahydrofolate. L-Methionyl-tRNA + 10-Formyltetrahydrofolate <=> Tetrahydrofolate + N-Formylmethionyl-tRNA (R03940, EC 2.1.2.9). Catalysed by methionyl-tRNA formyltransferase: fmt (CAQUA_05385).
* Tetrahydrofolate <=> 5,10-Methenyltetrahydrofolate. 5'-Phosphoribosylglycinamide + 5,10-Methenyltetrahydrofolate + H2O <=> 5'-Phosphoribosyl-N-formylglycinamide + Tetrahydrofolate (R04326, EC 2.1.2.2). Catalysed by phosphoribosylglycinamide formyltransferase 1: purN.
* Folate <=> Tetrahydrofolate. Tetrahydrofolate + 2 NADP+ <=> Folate + 2 NADPH + 2 H+ (R00940, EC 1.5.1.3). Catalysed by dihydrofolate reductase: folA2.
* Dihydrofolate <=> Folate. Dihydrofolate + NADP+ <=> Folate + NADPH + H+ (R02236, EC 1.5.1.3). Catalysed by dihydrofolate reductase: folA2.
* L-Methionine <=> Methanethiol. O-Acetyl-L-homoserine + Methanethiol <=> L-Methionine + Acetate (R00651, EC 2.5.1.49). Catalysed by O-acetylhomoserine (thiol)-lyase: metZ (CAQUA_09425).
* Thiosulfate <=> Sulfite. Thiosulfate + Cyanide ion <=> Sulfite + Thiocyanate (R01931, EC 2.8.1.1). Catalysed by thiosulfate/3-mercaptopyruvate sulfurtransferase: sseA, CAQUA_10135.
* Adenylyl sulfate <=> P1,P4-Bis(5'-adenosyl)tetraphosphate. Adenylyl sulfate + ATP <=> Sulfate + P1,P4-Bis(5'-adenosyl)tetraphosphate (R01618, EC 2.7.7.53). Catalysed by ATP adenylyltransferase: CAQUA_05105.
* AMP <=> Adenine. AMP + H2O <=> Adenine + D-Ribose 5-phosphate (R00182, EC 3.2.2.4). Catalysed by AMP nucleosidase: amn (CAQUA_00440).
* Adenosine <=> Adenine. Adenosine + H2O <=> Adenine + D-Ribose (R01245, EC 3.2.2.1). Catalysed by purine nucleosidase: rihA2.
* Adenosine <=> Adenine. Adenosine + Orthophosphate <=> Adenine + alpha-D-Ribose 1-phosphate (R01561, EC 2.4.2.1). Catalysed by purine-nucleoside/S-methyl-5'-thioadenosine phosphorylase / adenosine deaminase: yfiH.
* AMP <=> Adenine. AMP + Diphosphate <=> Adenine + 5-Phospho-alpha-D-ribose 1-diphosphate (R00190, EC 2.4.2.7). Catalysed by adenine phosphoribosyltransferase: apt (CAQUA_05170).
* P1,P4-Bis(5'-adenosyl)tetraphosphate <=> ADP. ADP + ATP <=> Orthophosphate + P1,P4-Bis(5'-adenosyl)tetraphosphate (R00126, EC 2.7.7.53). Catalysed by ATP adenylyltransferase: CAQUA_05105.
* ATP <=> 3',5'-Cyclic AMP. ATP <=> 3',5'-Cyclic AMP + Diphosphate (R00089, EC 4.6.1.1). Catalysed by adenylate cyclase: cyaB.
* dATP <=> dADP. dATP + Pyruvate <=> dADP + Phosphoenolpyruvate (R01138, EC 2.7.1.40). Catalysed by pyruvate kinase: pyk.
* dADP <=> dAMP. ATP + dAMP <=> ADP + dADP (R01547, EC 2.7.4.3). Catalysed by adenylate kinase: adk.
* 1-(5'-Phosphoribosyl)-5-amino-4-imidazolecarboxamide <=> 5-Amino-4-imidazolecarboxyamide. 1-(5'-Phosphoribosyl)-5-amino-4-imidazolecarboxamide + Diphosphate <=> 5-Amino-4-imidazolecarboxyamide + 5-Phospho-alpha-D-ribose 1-diphosphate (R04378, EC 2.4.2.7). Catalysed by adenine phosphoribosyltransferase: apt.
* Inosine <=> Hypoxanthine. Inosine + H2O <=> Hypoxanthine + D-Ribose (R01770, EC 3.2.2.1). Catalysed by purine nucleosidase: rihA2.
* IMP <=> Hypoxanthine. IMP + Diphosphate <=> Hypoxanthine + 5-Phospho-alpha-D-ribose 1-diphosphate (R01132, EC 2.4.2.8). Catalysed by hypoxanthine phosphoribosyltransferase: hpt.
* Dimethylallyl diphosphate <=> tRNA containing 6-isopentenyladenosine. Dimethylallyl diphosphate + tRNA adenine <=> Diphosphate + tRNA containing 6-isopentenyladenosine (R01122, EC 2.5.1.75). Catalysed by tRNA dimethylallyltransferase: miaA (CAQUA_04825).
* 3-Methyl-2-oxobutanoic acid <=> L-Valine. L-Valine + Pyruvate <=> 3-Methyl-2-oxobutanoic acid + L-Alanine (R01215, EC 2.6.1.66). Catalysed by alanine-synthesizing transaminase: alaA.
* D-Fructose <=> D-Fructose 6-phosphate. ATP + D-Fructose <=> ADP + D-Fructose 6-phosphate (R00760, EC 2.7.1.4). Catalysed by fructokinase: kdgK (CAQUA_09880).
* D-Fructose 1-phosphate <=> Glycerone phosphate. D-Fructose 1-phosphate <=> Glycerone phosphate + D-Glyceraldehyde (R02568, EC 4.1.2.13). Catalysed by fructose-bisphosphate aldolase, class II: fba.
* alpha-D-Glucose <=> beta-D-Glucose (R01602, EC 5.1.3.3). Catalysed by aldose 1-epimerase: galM.
* beta-D-Glucose <=> beta-D-Glucose 6-phosphate. ATP + beta-D-Glucose <=> ADP + beta-D-Glucose 6-phosphate (R01600, EC 2.7.1.2). Catalysed by glucokinase: glkA.
* beta-D-Glucose <=> beta-D-Glucose 6-phosphate. Polyphosphate + beta-D-Glucose <=> Polyphosphate + beta-D-Glucose 6-phosphate (R02187, EC 2.7.1.63). Catalysed by polyphosphate glucokinase: ppgK.
* CTP <=> CMP. CTP + H2O <=> CMP + Diphosphate (R00515, EC 3.6.1.-). Catalysed by nucleoside triphosphate pyrophosphatase: maf (CAQUA_09285).
* CDP <=> CMP. ATP + CMP <=> ADP + CDP (R00512, EC 2.7.4.25). Catalysed by CMP/dCMP kinase: cmk (CAQUA_06000).
* dCTP <=> dUTP. dCTP + H2O <=> dUTP + Ammonia (R02325, EC 3.5.4.13). Catalysed by dCTP deaminase: dcd (CAQUA_10545).
* dUDP <=> dUMP. ATP + dUMP <=> ADP + dUDP (R02098, EC 2.7.4.9). Catalysed by dTMP kinase: tmk.
* L-Serine <=> Dehydroalanine. L-Serine <=> Dehydroalanine + H2O (R00590, EC 4.3.1.17). Catalysed by L-serine dehydratase: tdcG.
* L-Serine <=> 5,10-Methylenetetrahydromethanopterin. L-Serine + 5,6,7,8-Tetrahydromethanopterin <=> 5,10-Methylenetetrahydromethanopterin + Glycine + H2O (R09099, EC 2.1.2.1). Catalysed by glycine hydroxymethyltransferase: glyA1.
* Uroporphyrinogen I <=> Coproporphyrinogen I. Uroporphyrinogen I <=> Coproporphyrinogen I + 4 CO2 (R04972, EC 4.1.1.37). Catalysed by uroporphyrinogen decarboxylase: hemE.
* Protoporphyrin <=> Magnesium protoporphyrin. ATP + Protoporphyrin + Magnesium cation + H2O <=> ADP + Orthophosphate + Magnesium protoporphyrin + 2 H+ (R03877, EC 6.6.1.1). Catalysed by magnesium chelatase subunit I: CAQUA_07550.
* Heme <=> Heme O. Heme + H2O + trans,trans-Farnesyl diphosphate <=> Heme O + Diphosphate (R07411, EC 2.5.1.141). Catalysed by heme o synthase: ctaB (CAQUA_05505).
* Heme O <=> Heme A. Heme O + H2O + 2 Acceptor <=> Heme A + 2 Reduced acceptor (R07412, EC 1.17.99.9). Catalysed by heme a synthase: ctaA (CAQUA_05510).
* Heme <=> Biliverdin. Heme + 6 Reduced ferredoxin + 3 Oxygen + 6 H+ <=> Biliverdin + Fe2+ + CO + 6 Oxidized ferredoxin + 3 H2O (R11579, EC 1.14.15.20). Catalysed by heme oxygenase (biliverdin-producing, ferredoxin): hmuO (CAQUA_07920).
* Hydroxyproline <=> L-1-Pyrroline-3-hydroxy-5-carboxylate. Hydroxyproline + NAD+ <=> L-1-Pyrroline-3-hydroxy-5-carboxylate + NADH + H+ (R03291, EC 1.5.1.2). Catalysed by pyrroline-5-carboxylate reductase: proC.
* Hydroxyproline <=> L-1-Pyrroline-3-hydroxy-5-carboxylate. Hydroxyproline + NADP+ <=> L-1-Pyrroline-3-hydroxy-5-carboxylate + NADPH + H+ (R03293, EC 1.5.1.2). Catalysed by pyrroline-5-carboxylate reductase: proC.
* alpha-D-Ribose 1-phosphate <=> D-Ribose 5-phosphate (R01057, EC 5.4.2.2). Catalysed by phosphoglucomutase: pgm.
* UMP <=> UTP. UTP + H2O <=> UMP + Diphosphate (R00662, EC 3.6.1.-). Catalysed by nucleoside triphosphate pyrophosphatase: maf.
* UMP <=> Uracil. UMP + Diphosphate <=> Uracil + 5-Phospho-alpha-D-ribose 1-diphosphate (R00966, EC 2.4.2.9). Catalysed by pyrimidine operon attenuation protein / uracil phosphoribosyltransferase: pyrR (CAQUA_05320).
* Thiamin diphosphate <=> Thiamin monophosphate. Thiamin diphosphate + H2O <=> Thiamin monophosphate + Orthophosphate (R00615, EC 3.6.1.-). Catalysed by ribosome biogenesis GTPase / thiamine phosphate phosphatase: rsgA.
* Thiamin diphosphate <=> Thiamin triphosphate. Thiamin diphosphate + ADP <=> Thiamin triphosphate + AMP (R11319, EC 2.7.4.3). Catalysed by adenylate kinase: adk.
* Inositol 1-phosphate <=> myo-Inositol. Inositol 1-phosphate + H2O <=> myo-Inositol + Orthophosphate (R01185, EC 3.1.3.25). Catalysed by myo-inositol-1(or 4)-monophosphatase: impA.
